2-deoxy-D-ribose degradation I in Serinicoccus marinus
Subsystem of Serinicoccus-marinus (paromita98/RECONSTRUCTION-OF-GENOME-SCALE-METABOLIC-MODEL), a genome-scale metabolic model of Serinicoccus marinus. It holds 3 reactions.

1. 2-deoxy-D-ribose-5-phosphate acetaldehyde-lyase (D-glyceraldehyde-3-phosphate-forming) (rxn00784_c0), EC 4.1.2.4
   deoxyribose-5-phosphate <=> Acetaldehyde + Glyceraldehyde3-phosphate  (cytosol)

2. acetaldehyde:NAD+ oxidoreductase (CoA-acetylating) (rxn00171_c0), EC 1.2.1.10
   NAD + CoA + Acetaldehyde <=> H+ + NADH + Acetyl-CoA  (cytosol)

3. butanal:NAD+ oxidoreductase (CoA-acylating) (rxn00869_c0), EC 1.2.1.10
   NAD + CoA + Butanal <=> H+ + NADH + Butyryl-CoA  (cytosol)